One subsystem of AGORA2 Staphylococcus aureus subsp aureus CIGC340D, a genome-scale metabolic model of Staphylococcus aureus subsp aureus CIGC340D, version 2.01: 180 reactions and 140 genes (part 1 of 2).

reaction | equation | compartment | EC | gene rule | PMID
2-Oxobutanoate transport via proton symport, reversible | 2-Oxobutanoate [extracellular space] + H+ [extracellular space] <-> 2-Oxobutanoate [cytosol] + H+ [cytosol] | several | - | - | -
Acetaldehyde Reversible Transport | Acetaldehyde [extracellular space] <-> Acetaldehyde [cytosol] | several | - | - | -
N-Acetyl-D-glucosamine transport via PEP:Pyr PTS | N-acetyl-D-glucosamine [extracellular space] + Phosphoenolpyruvate [cytosol] -> N-acetyl-D-glucosamine 6-phosphate(2-) [cytosol] + Pyruvate [cytosol] | several | 2.7.1.69 | (DH43_RS07995 or DH43_RS14365) and (DH43_RS07995 or DH43_RS14365) and unknown gene and DH43_RS11245 | -
N-acetylneuraminic acid uptake via ABC transporter | N-acetylneuraminate [extracellular space] + ATP [cytosol] + H2O [cytosol] -> N-acetylneuraminate [cytosol] + ADP [cytosol] + H+ [cytosol] + phosphate [cytosol] | several | - | - | -
R acetoin diffusion | (R)-Acetoin [extracellular space] <-> (R)-Acetoin [cytosol] | several | - | - | -
acetate transporter | Acetate [extracellular space] <-> Acetate [cytosol] | several | - | - | -
Adenosine Transport Cnt3 | Adenosine [extracellular space] + H+ [extracellular space] <-> Adenosine [cytosol] + H+ [cytosol] | several | - | DH43_RS08955 | -
2-oxoglutarate reversible transport via symport | 2-Oxoglutarate [extracellular space] + H+ [extracellular space] <-> 2-Oxoglutarate [cytosol] + H+ [cytosol] | several | - | DH43_RS06785 | -
L-alanyl-L-aspartate transport via ABC system | L-alanyl-L-aspartate [extracellular space] + ATP [cytosol] + H2O [cytosol] -> ADP [cytosol] + L-alanyl-L-aspartate [cytosol] + H+ [cytosol] + phosphate [cytosol] | several | - | (DH43_RS10815 or DH43_RS10795) or DH43_RS10825 or (DH43_RS10790 or DH43_RS10810) or DH43_RS05690 or (DH43_RS10800 or DH43_RS07855 or DH43_RS10805) | -
L-alanyl-L-glutamine transport via ABC system | L-alanyl-L-glutamine [extracellular space] + ATP [cytosol] + H2O [cytosol] -> ADP [cytosol] + L-alanyl-L-glutamine [cytosol] + H+ [cytosol] + phosphate [cytosol] | several | - | (DH43_RS10815 or DH43_RS10795) or DH43_RS10825 or (DH43_RS10790 or DH43_RS10810) or DH43_RS05690 or (DH43_RS10805 or DH43_RS07855 or DH43_RS10800) | -
L-alanyl-L-glutamate transport via ABC system | L-alanyl-L-glutamate [extracellular space] + ATP [cytosol] + H2O [cytosol] -> ADP [cytosol] + L-alanyl-L-glutamate [cytosol] + H+ [cytosol] + phosphate [cytosol] | several | - | (DH43_RS10815 or DH43_RS10795) or DH43_RS10825 or (DH43_RS10790 or DH43_RS10810) or DH43_RS05690 or (DH43_RS10805 or DH43_RS07855 or DH43_RS10800) | -
L-alanylglycine transport via ABC system | L-alanylglycine [extracellular space] + ATP [cytosol] + H2O [cytosol] -> ADP [cytosol] + L-alanylglycine [cytosol] + H+ [cytosol] + phosphate [cytosol] | several | - | (DH43_RS10815 or DH43_RS10795) or DH43_RS10825 or (DH43_RS10790 or DH43_RS10810) or DH43_RS05690 or (DH43_RS07855 or DH43_RS10800 or DH43_RS10805) | -
L-alanyl-L-histidine transport via ABC system | L-alanyl-L-histidine [extracellular space] + ATP [cytosol] + H2O [cytosol] -> ADP [cytosol] + L-alanyl-L-histidine [cytosol] + H+ [cytosol] + phosphate [cytosol] | several | - | (DH43_RS10815 or DH43_RS10795) or DH43_RS10825 or (DH43_RS10810 or DH43_RS10790) or DH43_RS05690 or (DH43_RS10805 or DH43_RS10800 or DH43_RS07855) | -
L-alanyl-L-leucine transport via ABC system | L-alanyl-L-leucine [extracellular space] + ATP [cytosol] + H2O [cytosol] -> ADP [cytosol] + L-alanyl-L-leucine [cytosol] + H+ [cytosol] + phosphate [cytosol] | several | - | (DH43_RS10795 or DH43_RS10815) or DH43_RS10825 or (DH43_RS10790 or DH43_RS10810) or DH43_RS05690 or (DH43_RS07855 or DH43_RS10800 or DH43_RS10805) | -
Transport of Alanine via Pat4 | L-alanine [extracellular space] <-> L-alanine [cytosol] | several | - | 931455.3.302.peg or 931455.3.2072.peg | -
L-alanyl-L-threonine transport via ABC system | L-alanyl-L-threonine [extracellular space] + ATP [cytosol] + H2O [cytosol] -> ADP [cytosol] + L-alanyl-L-threonine [cytosol] + H+ [cytosol] + phosphate [cytosol] | several | - | (DH43_RS10795 or DH43_RS10815) or DH43_RS10825 or (DH43_RS10810 or DH43_RS10790) or DH43_RS05690 or (DH43_RS10805 or DH43_RS07855 or DH43_RS10800) | -
L-alanine transport in via proton symport | L-alanine [extracellular space] + H+ [extracellular space] -> L-alanine [cytosol] + H+ [cytosol] | several | - | DH43_RS12605 | -
Alanine-Sodium Symporter | L-alanine [extracellular space] + Sodium [extracellular space] -> L-alanine [cytosol] + Sodium [cytosol] | several | - | DH43_RS10910 | -
arbutin transport via PEP:Pyr PTS | Arbutin [extracellular space] + Phosphoenolpyruvate [cytosol] -> Arbutin 6-phosphate [cytosol] + Pyruvate [cytosol] | several | - | unknown genes and DH43_RS11245 and unknown gene | -
L-arabinose transport via ABC system | L-arabinose [extracellular space] + ATP [cytosol] + H2O [cytosol] -> ADP [cytosol] + L-arabinose [cytosol] + H+ [cytosol] + phosphate [cytosol] | several | 3.6.3.17 | DH43_RS07740 | -
L-arginine transport via ABC system | L-arginine [extracellular space] + ATP [cytosol] + H2O [cytosol] -> ADP [cytosol] + L-arginine [cytosol] + H+ [cytosol] + phosphate [cytosol] | several | 3.6.3.21 | 931455.3.2228_30.peg | -
Y+Lat2 Utilized Transport | L-arginine [extracellular space] + Ornithine [cytosol] <-> L-arginine [cytosol] + Ornithine [extracellular space] | several | - | 931455.3.1551.peg or 931455.3.494.peg | -
arsenobetaine transport in via ABC system | Arsenobetaine [extracellular space] + ATP [cytosol] + H2O [cytosol] -> ADP [cytosol] + Arsenobetaine [cytosol] + H+ [cytosol] + phosphate [cytosol] | several | - | unknown genes and DH43_RS09935 | -
arsenobetaine transport in via proton symport | Arsenobetaine [extracellular space] + H+ [extracellular space] <-> Arsenobetaine [cytosol] + H+ [cytosol] | several | - | DH43_RS12570 or DH43_RS04335 | -
arsenite transport via diffusion | arsenite [extracellular space] <-> arsenite [cytosol] | several | - | DH43_RS14580 | -
Arsenate transport via permease | arsenate [extracellular space] <-> arsenate [cytosol] | several | - | DH43_RS14580 | -
L-aspartate reversible transport via proton symport | L-aspartate [extracellular space] + H+ [extracellular space] <-> L-aspartate [cytosol] + H+ [cytosol] | several | - | DH43_RS05290 | -
Biotin transport via ABC system | ATP [cytosol] + Biotin [extracellular space] + H2O [cytosol] -> ADP [cytosol] + Biotin [cytosol] + H+ [cytosol] + phosphate [cytosol] | several | - | - | -
Benzamide transport via proton symport | Benzamide [extracellular space] + H+ [extracellular space] <-> Benzamide [cytosol] + H+ [cytosol] | several | - | - | -
beta-glucuronidase reaction product export Benzoate | benzoate [cytosol] -> benzoate [extracellular space] | several | - | - | -
Calcium transport via proton antiport, irreversible | calcium(2+) [extracellular space] + H+ [cytosol] -> calcium(2+) [cytosol] + H+ [extracellular space] | several | - | - | -
cadmium transport out via ABC system | ATP [cytosol] + Cadmium [cytosol] + H2O [cytosol] -> ADP [cytosol] + Cadmium [extracellular space] + H+ [cytosol] + phosphate [cytosol] | several | 3.6.3.3, 3.6.3.46 | DH43_RS06115 | -
L-cysteinylglycine transport via ABC system | ATP [cytosol] + L-cysteinylglycine [extracellular space] + H2O [cytosol] -> ADP [cytosol] + L-cysteinylglycine [cytosol] + H+ [cytosol] + phosphate [cytosol] | several | - | (DH43_RS10815 or DH43_RS10795) or DH43_RS10825 or (DH43_RS10810 or DH43_RS10790) or DH43_RS05690 or (DH43_RS10805 or DH43_RS07855 or DH43_RS10800) | -
choline transport via ABC system | ATP [cytosol] + Choline [extracellular space] + H2O [cytosol] -> ADP [cytosol] + Choline [cytosol] + H+ [cytosol] + phosphate [cytosol] | several | - | (DH43_RS05595 and DH43_RS05585 and DH43_RS05590 and DH43_RS05600) or DH43_RS09940 | -
choline transport via proton symport, reversible | Choline [extracellular space] + H+ [extracellular space] <-> Choline [cytosol] + H+ [cytosol] | several | - | DH43_RS06400 | -
Choline ABC transport | ATP [cytosol] + Choline sulfate [extracellular space] + H2O [cytosol] -> ADP [cytosol] + Choline sulfate [cytosol] + H+ [cytosol] + phosphate [cytosol] | several | - | DH43_RS05600 and DH43_RS05595 and DH43_RS05585 and DH43_RS05590 | -
CO2 Transporter via Diffusion | CO2 [extracellular space] <-> CO2 [cytosol] | several | - | - | -
cobalt transport in/out via permease (no H+) | Co2+ [cytosol] <-> Co2+ [extracellular space] | several | - | DH43_RS05260 or DH43_RS05105 | -
L-carnitine transport via ABC system | ATP [cytosol] + L-Carnitine [extracellular space] + H2O [cytosol] -> ADP [cytosol] + L-Carnitine [cytosol] + H+ [cytosol] + phosphate [cytosol] | several | - | DH43_RS05590 and DH43_RS05585 and DH43_RS05595 and DH43_RS05600 | -
Crotono-betaine ABC transport | ATP [cytosol] + crotonobetaine [extracellular space] + H2O [cytosol] -> ADP [cytosol] + crotonobetaine [cytosol] + H+ [cytosol] + phosphate [cytosol] | several | - | unknown genes and DH43_RS09935 | -
L-cysteine transport via ABC system | ATP [cytosol] + L-cysteine [extracellular space] + H2O [cytosol] -> ADP [cytosol] + L-cysteine [cytosol] + H+ [cytosol] + phosphate [cytosol] | several | 3.6.3.21 | DH43_RS05435 | -
cytidine transport in via proton symport | Cytidine [extracellular space] + H+ [extracellular space] -> Cytidine [cytosol] + H+ [cytosol] | several | - | DH43_RS08955 | -
Cytidine Transport in via Sodium Symport | Cytidine [extracellular space] + Sodium [extracellular space] -> Cytidine [cytosol] + Sodium [cytosol] | several | - | DH43_RS08230 | -
diacetyl transport out via proton antiport | Diacetyl [cytosol] + H+ [extracellular space] -> Diacetyl [extracellular space] + H+ [cytosol] | several | - | - | -
deoxyadenosine transport in via proton symport reversible | 2-deoxyadenosine [extracellular space] + H+ [extracellular space] <-> 2-deoxyadenosine [cytosol] + H+ [cytosol] | several | - | DH43_RS08955 and unknown gene | -
D-Alanine Transport via Proton Symport | D-alanine [extracellular space] + H+ [extracellular space] <-> D-alanine [cytosol] + H+ [cytosol] | several | - | (DH43_RS05550 or DH43_RS14215) or DH43_RS12605 or ((DH43_RS05550 or DH43_RS14215) and unknown gene) | -
deoxycytidine transport in via proton symport reversible | Deoxycytidine [extracellular space] + H+ [extracellular space] <-> Deoxycytidine [cytosol] + H+ [cytosol] | several | - | DH43_RS08955 | -
Gemcitabine (2,2-difluorodeoxycytidine) Purine nucleoside ABC transporter | ATP [cytosol] + Gemcitabine [extracellular space] + H2O [cytosol] -> ADP [cytosol] + Gemcitabine [cytosol] + H+ [cytosol] + phosphate [cytosol] | several | - | - | -
2,2-Difluorodeoxyuridine export | 2,2-Difluorodeoxyuridine [cytosol] -> 2,2-Difluorodeoxyuridine [extracellular space] | several | - | - | -
deoxyguanosine transport in via proton symport | Deoxyguanosine [extracellular space] + H+ [extracellular space] -> Deoxyguanosine [cytosol] + H+ [cytosol] | several | - | DH43_RS08955 | -
deoxyinosine transport in via proton symport | Deoxyinosine [extracellular space] + H+ [extracellular space] -> Deoxyinosine [cytosol] + H+ [cytosol] | several | - | DH43_RS08955 | -
Deoxyribose transport via ABC system | ATP [cytosol] + 2-deoxy-D-ribose [extracellular space] + H2O [cytosol] -> ADP [cytosol] + 2-deoxy-D-ribose [cytosol] + H+ [cytosol] + phosphate [cytosol] | several | - | unknown genes and DH43_RS08015 and unknown gene | -
d_Serine transport via proton symport | H+ [extracellular space] + D-serine [extracellular space] <-> H+ [cytosol] + D-serine [cytosol] | several | - | DH43_RS14215 or DH43_RS05550 | -
deoxyuridine transport in via proton symport | Deoxyuridine [extracellular space] + H+ [extracellular space] -> Deoxyuridine [cytosol] + H+ [cytosol] | several | - | DH43_RS08955 | -
D-Lactate Transport via Proton Symport | H+ [extracellular space] + D-lactate [extracellular space] <-> H+ [cytosol] + D-lactate [cytosol] | several | - | - | -
ethanol reversible transport via proton symport | Ethanol [extracellular space] + H+ [extracellular space] <-> Ethanol [cytosol] + H+ [cytosol] | several | - | - | -
Fucose 1-phosphate transport via phosphate antiport | L-Fucose 1-phosphate [extracellular space] + 2 phosphate [cytosol] <-> L-Fucose 1-phosphate [cytosol] + 2 phosphate [extracellular space] | several | - | DH43_RS07780 | -
iron (II) transport via ABC system | ATP [cytosol] + Fe2+ [extracellular space] + H2O [cytosol] -> ADP [cytosol] + Fe2+ [cytosol] + H+ [cytosol] + phosphate [cytosol] | several | - | DH43_RS06240 or DH43_RS06075 | -
iron (III) transport via ABC system | ATP [cytosol] + Fe3+ [extracellular space] + H2O [cytosol] -> ADP [cytosol] + Fe3+ [cytosol] + H+ [cytosol] + phosphate [cytosol] | several | 3.6.3.30 | - | -
iron III transport | Fe3+ [extracellular space] -> Fe3+ [cytosol] | several | - | DH43_RS08380 and DH43_RS08385 | -
Ferrichrome transport via ABC module | ATP [cytosol] + Ferrichrome [extracellular space] + H2O [cytosol] -> ADP [cytosol] + Ferrichrome [cytosol] + H+ [cytosol] + phosphate [cytosol] | several | - | (DH43_RS10000 and DH43_RS10005 and (DH43_RS09990 or DH43_RS09995)) or unknown genes and DH43_RS09580 and unknown gene) or (DH43_RS04285 and DH43_RS04290) or (DH43_RS11020 or DH43_RS07270 or DH43_RS04295) | -
iron (III) dicitrate transport via ABC system | ATP [cytosol] + 2 Citrate [extracellular space] + Fe3+ [extracellular space] + H2O [cytosol] -> ADP [cytosol] + 2 Citrate [cytosol] + Fe3+ [cytosol] + H+ [cytosol] + phosphate [cytosol] | several | - | DH43_RS09395 | -
formate transport in via proton symport | Formate [extracellular space] + H+ [extracellular space] <-> Formate [cytosol] + H+ [cytosol] | several | - | DH43_RS08190 or DH43_RS05385 | -
D-fructose transport via PEP:Pyr PTS | D-Fructose [extracellular space] + Phosphoenolpyruvate [cytosol] -> D-Fructose 1-phosphate [cytosol] + Pyruvate [cytosol] | several | - | DH43_RS09830 and DH43_RS09830 and unknown gene and DH43_RS11245 and DH43_RS09830 | -
Glucose-6-phosphate transport via phosphate antiport | D-Glucose 6-phosphate [extracellular space] + 2 phosphate [cytosol] -> D-Glucose 6-phosphate [cytosol] + 2 phosphate [extracellular space] | several | - | DH43_RS07780 | -
Galactitol transport via PEP:Pyr PTS | galactitol [extracellular space] + Phosphoenolpyruvate [cytosol] -> Galactitol 1-phosphate [cytosol] + Pyruvate [cytosol] | several | - | DH43_RS07895 and DH43_RS07900 and DH43_RS07905 and DH43_RS11245 and unknown gene | -
D-galactose transport via ABC system | ATP [cytosol] + D-Galactose [extracellular space] + H2O [cytosol] -> ADP [cytosol] + D-Galactose [cytosol] + H+ [cytosol] + phosphate [cytosol] | several | 3.6.3.17 | - | -
D-glucosamine transport via PEP:Pyr PTS | D-Glucosamine [extracellular space] + Phosphoenolpyruvate [cytosol] -> D-Glucosamine 6-phosphate [cytosol] + Pyruvate [cytosol] | several | - | unknown gene and DH43_RS11245 | -
gbbtn[c] ABC transport | ATP [cytosol] + gamma-butyrobetaine [extracellular space] + H2O [cytosol] -> ADP [cytosol] + gamma-butyrobetaine [cytosol] + H+ [cytosol] + phosphate [cytosol] | several | - | unknown gene and DH43_RS09935 and unknown gene | -
D-gluconate transport via proton symport, reversible | D-gluconate [extracellular space] + H+ [extracellular space] <-> D-gluconate [cytosol] + H+ [cytosol] | several | - | DH43_RS05850 | -
D-glucose transport via ABC system | ATP [cytosol] + D-glucose [extracellular space] + H2O [cytosol] -> ADP [cytosol] + D-glucose [cytosol] + H+ [cytosol] + phosphate [cytosol] | several | 3.6.3.17 | DH43_RS07740 | -
D-glucose transport via PEP:Pyr PTS | D-glucose [extracellular space] + Phosphoenolpyruvate [cytosol] -> D-Glucose 6-phosphate [cytosol] + Pyruvate [cytosol] | several | - | ((DH43_RS07630 or DH43_RS06015) and (DH43_RS12925 or DH43_RS06015 or DH43_RS07630) and (DH43_RS07630 or DH43_RS06015)) or (DH43_RS11245 and unknown gene and (DH43_RS07630 or DH43_RS06015) and (DH43_RS06015 or DH43_RS07630 or DH43_RS12925) and (DH43_RS06015 or DH43_RS07630)) or (DH43_RS07880 and DH43_RS07880) | -
L-glutamine transport via ABC system | ATP [cytosol] + L-glutamine [extracellular space] + H2O [cytosol] -> ADP [cytosol] + L-glutamine [cytosol] + H+ [cytosol] + phosphate [cytosol] | several | 3.6.3.21 | 931455.3.2227_24.peg | -
L-glutamate transport via ABC system | ATP [cytosol] + L-glutamate [extracellular space] + H2O [cytosol] -> ADP [cytosol] + L-glutamate [cytosol] + H+ [cytosol] + phosphate [cytosol] | several | 3.6.3.21 | DH43_RS15005 | -
L-glutamate transport via proton symport, reversible | L-glutamate [extracellular space] + H+ [extracellular space] <-> L-glutamate [cytosol] + H+ [cytosol] | several | - | DH43_RS05290 | -
Glycyl-L-asparagine transport via ABC system | ATP [cytosol] + Glycyl-L-asparagine [extracellular space] + H2O [cytosol] -> ADP [cytosol] + Glycyl-L-asparagine [cytosol] + H+ [cytosol] + phosphate [cytosol] | several | - | (DH43_RS10795 or DH43_RS10815) or DH43_RS10825 or (DH43_RS10790 or DH43_RS10810) or DH43_RS05690 or (DH43_RS10805 or DH43_RS07855 or DH43_RS10800) | -
Glycyl-L-aspartate transport via ABC system | ATP [cytosol] + Glycyl-L-aspartate [extracellular space] + H2O [cytosol] -> ADP [cytosol] + Glycyl-L-aspartate [cytosol] + H+ [cytosol] + phosphate [cytosol] | several | - | (DH43_RS10795 or DH43_RS10815) or DH43_RS10825 or (DH43_RS10810 or DH43_RS10790) or DH43_RS05690 or (DH43_RS10805 or DH43_RS07855 or DH43_RS10800) | -
Glycine betaine transport via ABC system | ATP [cytosol] + glycine betaine [extracellular space] + H2O [cytosol] -> ADP [cytosol] + glycine betaine [cytosol] + H+ [cytosol] + phosphate [cytosol] | several | - | (DH43_RS09935 and unknown genes or DH43_RS09935 | -
Glycine betaine transport via proton symport, reversible | glycine betaine [extracellular space] + H+ [extracellular space] <-> glycine betaine [cytosol] + H+ [cytosol] | several | - | DH43_RS04335 or DH43_RS12570 | -
glycerol-3-phosphate transport in via proton symport irreversible | Glycerol 3-phosphate [extracellular space] + H+ [extracellular space] -> Glycerol 3-phosphate [cytosol] + H+ [cytosol] | several | - | DH43_RS08345 | -
Gly-Cys ABC transporter | ATP [cytosol] + Gly-Cys [extracellular space] + H2O [cytosol] -> ADP [cytosol] + Gly-Cys [cytosol] + H+ [cytosol] + phosphate [cytosol] | several | - | (DH43_RS10815 or DH43_RS10795) or DH43_RS10825 or (DH43_RS10790 or DH43_RS10810) or DH43_RS05690 or (DH43_RS10800 or DH43_RS07855 or DH43_RS10805) | -
Glycerol Transport via Channel | Glycerol [cytosol] <-> Glycerol [extracellular space] | several | - | DH43_RS12320 | -
Glycyl-L-glutamine transport via ABC system | ATP [cytosol] + Glycyl-L-glutamine [extracellular space] + H2O [cytosol] -> ADP [cytosol] + Glycyl-L-glutamine [cytosol] + H+ [cytosol] + phosphate [cytosol] | several | - | (DH43_RS10795 or DH43_RS10815) or DH43_RS10825 or (DH43_RS10790 or DH43_RS10810) or DH43_RS05690 or (DH43_RS10800 or DH43_RS07855 or DH43_RS10805) | -
Glycyl-L-glutamate transport via ABC system | ATP [cytosol] + Glycyl-L-glutamate [extracellular space] + H2O [cytosol] -> ADP [cytosol] + Glycyl-L-glutamate [cytosol] + H+ [cytosol] + phosphate [cytosol] | several | - | (DH43_RS10815 or DH43_RS10795) or DH43_RS10825 or (DH43_RS10790 or DH43_RS10810) or DH43_RS05690 or (DH43_RS07855 or DH43_RS10800 or DH43_RS10805) | -
Transport of Glycylleucine by the Apical Pept1 Amino Acid Transporters | Glycylleucine [extracellular space] + H+ [extracellular space] -> Glycylleucine [cytosol] + H+ [cytosol] | several | - | (DH43_RS10815 or DH43_RS10795) or DH43_RS10825 or (DH43_RS10790 or DH43_RS10810) or DH43_RS05690 or (DH43_RS10805 or DH43_RS07855 or DH43_RS10800) | -
Glycyl-L-methionine transport via ABC system | ATP [cytosol] + Glycyl-L-methionine [extracellular space] + H2O [cytosol] -> ADP [cytosol] + Glycyl-L-methionine [cytosol] + H+ [cytosol] + phosphate [cytosol] | several | - | (DH43_RS10815 or DH43_RS10795) or DH43_RS10825 or (DH43_RS10810 or DH43_RS10790) or DH43_RS05690 or (DH43_RS10805 or DH43_RS07855 or DH43_RS10800) | -

Subsystem: Transport, extracellular